# DNA replication - Marinobacter sp. CA1
KEGG pathway maca03030
Organism: Marinobacter sp. CA1 (Prokaryotes > Bacteria > other Gammaproteobacteria > Marinobacter)
Derived from the reference map by orthology, which does not show that the pathway is active here.
Only part of this genome's gene assignments is listed here.
Class: Genetic Information Processing > Replication and repair

Genes:
  ligA (J2887_11905): DNA ligase (NAD+) [K01972; EC 6.5.1.2]
  dnaB (J2887_16450): replicative DNA helicase [K02314; EC 5.6.2.3]
  polA (J2887_18480): DNA polymerase I [K02335; EC 2.7.7.7]
  dnaE (J2887_13190): DNA polymerase III subunit alpha [K02337; EC 2.7.7.7]
  dnaN (J2887_20625): DNA polymerase III subunit beta [K02338; EC 2.7.7.7]
  holA (J2887_14515): DNA polymerase III subunit delta [K02340; EC 2.7.7.7]
  holB (J2887_10855): DNA polymerase III subunit delta' [K02341; EC 2.7.7.7]
  dnaX (J2887_11045): DNA polymerase III subunit gamma/tau [K02343; EC 2.7.7.7]
  ssb (J2887_17560): single-strand DNA-binding protein [K03111]
  rnhA (J2887_10650): ribonuclease HI [K03469; EC 3.1.26.4]
  rnhB (J2887_07785): ribonuclease HII [K03470; EC 3.1.26.4]
